A KEGG organism pathway
Organism: Helicobacter pylori 52 (Prokaryotes > Bacteria > Campylobacterota > Helicobacter)
The steps and any description are KEGG's general ones. This genome's genes are matched to them by orthology.

Reactions
  Phenol => 4-Hydroxybenzoate. 4-Hydroxybenzoate <=> Phenol + CO2 (R01238, EC 4.1.1.61). Catalysed by flavin prenyltransferase: HPKB_1380.
  Benzamide => Benzoate. Benzamide + H2O <=> Benzoate + Ammonia (R05590, EC 3.5.1.4). Catalysed by amidase: amiE (HPKB_0305).

This pathway is Aminobenzoate degradation - Helicobacter pylori 52.
KEGG pathway hpz00627
Class: Metabolism > Xenobiotics biodegradation and metabolism
